Riboflavin metabolism in Streptococcus pyogenes STAB1102
Subsystem of 1437008.3 (emmamglass/PATHGENN), a genome-scale metabolic model of Streptococcus pyogenes STAB1102. It holds 4 reactions and 8 genes.
The model file names no subsystems; reactions are grouped by the subsystem or pathway that their identifiers have in BiGG, VMH, KEGG or MetaCyc, so a group may be only a fragment of its pathway.
Gene identifiers with a prefix, such as grc:GI584_04665, appear to be sequence matches in KEGG and can belong to other species.

1. 5-amino-6-(5-phosphoribitylamino)uracil phosphatase (rxn31834_c), EC 3.1.3.-, 3.1.3.104
   5-Amino-6--5-phosphoribitylaminouracil + H2O -> Phosphate + 4--1-D-Ribitylamino-5-aminouracil  (cytosol)
   Genes: grc:GI584_04665 or vpn:A21D_00197 or spg:SpyM3_1510 or bay:RBAM_004270 or bmet:BMMGA3_09445

2. Fmn Hydrolase (rxn38689_c), EC 3.1.3.-, 3.1.3.102, 3.1.3.2
   H2O + FMN -> Riboflavin + Phosphate + H+  (cytosol)
   Genes: spy:SPy_1113

3. ATP:riboflavin 5'-phosphotransferase (rxn32424_c), EC 2.7.1.26
   ATP + Riboflavin <-> ADP + FMN  (cytosol)
   Genes: sbr:SY1_23010 or spy:SPy_1250

4. ATP:FMN adenylyltransferase (rxn33129_c), EC 2.7.7.2
   ATP + FMN -> FAD + PPi  (cytosol)
   Genes: sbr:SY1_23010 or spy:SPy_1250